Citrate cycle (TCA cycle) - Methanobrevibacter sp. AbM4
KEGG pathway meb00020
Organism: Methanobrevibacter sp. AbM4 (Prokaryotes > Archaea > Methanobacteriota > Methanobrevibacter)
Genes are placed on KEGG's reference pathway by orthology. The organism may not use every step.
Class: Metabolism > Carbohydrate metabolism

The citrate cycle (TCA cycle, Krebs cycle) is an important aerobic pathway for the final steps of the oxidation of carbohydrates and fatty acids. The cycle starts with acetyl-CoA, the activated form of acetate, derived from glycolysis and pyruvate oxidation for carbohydrates and from beta oxidation of fatty acids. The two-carbon acetyl group in acetyl-CoA is transferred to the four-carbon compound of oxaloacetate to form the six-carbon compound of citrate. In a series of reactions two carbons in citrate are oxidized to CO2 and the reaction pathway supplies NADH for use in the oxidative phosphorylation and other metabolic processes. The pathway also supplies important precursor metabolites including 2-oxoglutarate. At the end of the cycle the remaining four-carbon part is transformed back to oxaloacetate. According to the genome sequence data, many organisms seem to lack genes for the full cycle, but contain genes for specific segments.

Citrate cycle, second carbon oxidation, 2-oxoglutarate => oxaloacetate (module M00011, partly present):
(1) 2-Oxoglutarate + Enzyme N6-(lipoyl)lysine => [Dihydrolipoyllysine-residue succinyltransferase] S-succinyldihydrolipoyllysine. Reaction R00621 then R03316 or R01700. No gene is listed for this step.
(2) [Dihydrolipoyllysine-residue succinyltransferase] S-succinyldihydrolipoyllysine <=> Succinyl-CoA + Enzyme N6-(dihydrolipoyl)lysine. Reaction R02570. No gene is listed for this step.
(3) Enzyme N6-(dihydrolipoyl)lysine <=> Enzyme N6-(lipoyl)lysine. Enzyme N6-(dihydrolipoyl)lysine + NAD+ <=> Enzyme N6-(lipoyl)lysine + NADH + H+ (R07618, EC 1.8.1.4). Catalysed by dihydrolipoyl dehydrogenase: Abm4_0243.
Alternative to steps 1-2: 2-Oxoglutarate <=> Succinyl-CoA. 2 Reduced ferredoxin + Succinyl-CoA + CO2 + 2 H+ <=> 2 Oxidized ferredoxin + 2-Oxoglutarate + CoA (R01197, EC 1.2.7.11, 1.2.7.3). Catalysed by 2-oxoglutarate/2-oxoacid ferredoxin oxidoreductase subunit alpha: korA (Abm4_0328); 2-oxoglutarate/2-oxoacid ferredoxin oxidoreductase subunit beta: korB (Abm4_0329); 2-oxoglutarate ferredoxin oxidoreductase subunit delta: korD (Abm4_0327); 2-oxoglutarate ferredoxin oxidoreductase subunit gamma: korC (Abm4_0330).
(4) Succinyl-CoA <=> Succinate. ATP + Succinate + CoA <=> ADP + Orthophosphate + Succinyl-CoA (R00405, EC 6.2.1.5). Catalysed by succinyl-CoA synthetase alpha subunit: sucD (Abm4_0895); succinyl-CoA synthetase beta subunit: sucC (Abm4_0331).
(5) Succinate <=> Fumarate. Reaction R02164. No gene is listed for this step.
(6) Fumarate <=> (S)-Malate. (S)-Malate <=> Fumarate + H2O (R01082, EC 4.2.1.2). Catalysed by fumarate hydratase subunit alpha: fumA2 (Abm4_0418), fumA4 (Abm4_1438); fumarate hydratase subunit beta: fumA1 (Abm4_0326), fumA3 (Abm4_1284).
(7) (S)-Malate => Oxaloacetate. Reaction R00342 or R00361. No gene is listed for this step.

Further reactions:
Pyruvate <=> Acetyl-CoA. 2 Reduced ferredoxin + Acetyl-CoA + CO2 + 2 H+ <=> 2 Oxidized ferredoxin + Pyruvate + CoA (R01196, EC 1.2.7.1, 1.2.7.11). Catalysed by pyruvate ferredoxin oxidoreductase alpha subunit: porA (Abm4_1434); pyruvate ferredoxin oxidoreductase beta subunit: porB (Abm4_1435); pyruvate ferredoxin oxidoreductase delta subunit: porD (Abm4_1433); pyruvate ferredoxin oxidoreductase gamma subunit: porC (Abm4_1432); 2-oxoglutarate/2-oxoacid ferredoxin oxidoreductase subunit alpha: korA; 2-oxoglutarate/2-oxoacid ferredoxin oxidoreductase subunit beta: korB.
Pyruvate => Oxaloacetate. ATP + Pyruvate + HCO3- <=> ADP + Orthophosphate + Oxaloacetate (R00344, EC 6.4.1.1). Catalysed by pyruvate carboxylase subunit A: pycA (Abm4_1281); pyruvate carboxylase subunit B: pycB (Abm4_0311).

Compounds on the reference map, across all species:
Pyruvate; Acetyl-CoA; 2-Oxoglutarate; Oxaloacetate; Succinate; Thiamin diphosphate; Phosphoenolpyruvate; Succinyl-CoA; Fumarate; (S)-Malate; Citrate; Isocitrate; cis-Aconitate; 2-(alpha-Hydroxyethyl)thiamine diphosphate; Oxalosuccinate; 3-Carboxy-1-hydroxypropyl-ThPP; Enzyme N6-(lipoyl)lysine; Enzyme N6-(dihydrolipoyl)lysine; [Dihydrolipoyllysine-residue succinyltransferase] S-succinyldihydrolipoyllysine; [Dihydrolipoyllysine-residue acetyltransferase] S-acetyldihydrolipoyllysine

Modules complete in this genome:
Pyruvate oxidation, pyruvate => acetyl-CoA (M00307)

Related pathways:
Glycolysis / Gluconeogenesis; Ascorbate and aldarate metabolism; Fatty acid biosynthesis; Fatty acid elongation; Fatty acid degradation; Oxidative phosphorylation; Arginine biosynthesis; Alanine, aspartate and glutamate metabolism; Valine, leucine and isoleucine degradation; Tyrosine metabolism; D-Amino acid metabolism; Glyoxylate and dicarboxylate metabolism
